One subsystem of Lactobacillus paracasei strain Lpc-37 (Tjmoutinho/Lactobacillus), a genome-scale metabolic model of Lacticaseibacillus paracasei: 3 reactions and 2 genes.
The model file names no subsystems; reactions are grouped by the subsystem or pathway that their identifiers have in BiGG, VMH, KEGG or MetaCyc, so a group may be only a fragment of its pathway.

1. (S)-malate hydro-lyase (fumarate-forming), EC 4.2.1.2
   L-Malate ⇌ H2O + Fumarate  (cytosol)
   Genes: 1597_._137_._peg_._1278

2. 3-Carboxy-1-hydroxypropyl-ThPP:lipoamde, EC 1.2.4.2
   Lipoamide + 3-Carboxy-1-hydroxypropyl-ThPP ⇌ TPP + S-Succinyldihydrolipoamide  (cytosol)
   Genes: 1597_._137_._peg_._2336

3. 2-Oxoglutarate:Thiamin diphosphate 2-oxidoreductase(decarboxylating, EC 1.2.4.2
   2-Oxoglutarate + TPP + H+ → CO2 + 3-Carboxy-1-hydroxypropyl-ThPP  (cytosol)
   Genes: 1597_._137_._peg_._2336

Subsystem: Citrate cycle (TCA cycle)